One subsystem of Generic genome-scale metabolic model of Homo sapiens (QuantitativeBiology/ai-hackathon-humangem), a genome-scale metabolic model of Homo sapiens: 66 reactions and 65 genes.

reaction | equation | compartment | EC | gene rule | PMID
cytochrome P450 (testosterone) | 2 H+ + O2 + testosterone => 19-hydroxytestosterone + H2O | cytosol | 1.14.14.1 | CYP19A1 | 34095690
cytochrome P450 (19-hydroxytestosterone) | 19-hydroxytestosterone + 2 H+ + O2 => 19-oxo-testosterone + 2 H2O | cytosol | 1.14.14.1 | CYP19A1 | 34095690
cytochrome P450 (19-oxo-testosterone) | 19-oxo-testosterone + NADPH + O2 => estradiol-17beta + formate + H2O + NADP+ | cytosol | 1.14.14.1 | CYP19A1 | 34095690
Estradiol-17beta:NADP+ 17-oxidoreductase | estrone + H+ + NADPH <=> estradiol-17beta + NADP+ | cytosol | 1.1.1.62 | HSD17B6 or HSD17B2 or HSD17B1 or HSD17B7 or HSD17B12 or HSD17B11 or HSD17B8 | 19027824
unspecific monooxygenase (estradiol-17beta) | estradiol-17beta + H+ + NADPH + O2 => 2-hydroxyestradiol-17beta + H2O + NADP+ | cytosol | 1.14.14.1 | CYP3A43 or CYP2D6 or CYP3A5 or CYP2C18 or CYP2E1 or CYP2J2 or CYP19A1 or CYP1B1 or CYP2C9 or CYP2C8 or CYP1A1 or CYP1A2 or CYP4B1 or CYP3A4 or CYP3A7 or CYP2C19 or CYP2S1 or CYP4F11 or CYP4Z1 or CYP4F12 or CYP2B6 or CYP2F1 or CYP2A13 or CYP2A7 or CYP2A6 | 9380738
catechol O-methyltransferase (2-hydroxy-3-methoxy-17beta-estradiol) | 2-hydroxy-3-methoxy-17beta-estradiol + H+ + SAH <=> 2-hydroxyestradiol-17beta + SAM | cytosol | 2.1.1.6 | COMT or LRRC51 | 9380738, 11559542, 9380738, 11559542, 11559542, 9380738, 9380738, 11559542
catechol O-methyltransferase (2-hydroxyestradiol-17beta) | 2-hydroxyestradiol-17beta + SAM <=> 2-methoxyestradiol-17beta + H+ + SAH | cytosol | 2.1.1.6 | COMT or LRRC51 | 11559542
peroxidase (17beta-estradiol-2,3-semiquinone) | 17beta-estradiol-2,3-semiquinone + 2 H2O <=> 2-hydroxyestradiol-17beta + H+ + H2O2 | cytosol | 1.11.1.7, 1.11.1.8, 1.11.2.2 | MPO or TPO or PRDX6 or EPX or LPO | -
cytochrome P450 (estradiol-17beta) | estradiol-17beta + H+ + NADPH + O2 => 4-hydroxy-17beta-estradiol + H2O + NADP+ | cytosol | 1.14.14.55 | CYP3A4 | 1449532, 9380738, 9380738, 1449532, 1449532, 9380738, 9380738, 1449532
catechol O-methyltransferase (4-hydroxy-17beta-estradiol) | 4-hydroxy-17beta-estradiol + SAM <=> 4-methoxy-17beta-estradiol + H+ + SAH | cytosol | 2.1.1.6 | COMT or LRRC51 | 9380738, 11559542, 11559542, 11559542, 11559542, 9380738, 9380738, 9380738
peroxidase (17beta-estradiol-3,4-semiquinone) | 17beta-estradiol-3,4-semiquinone + 2 H2O <=> 4-hydroxy-17beta-estradiol + H2O2 | cytosol | 1.11.1.7, 1.11.1.8, 1.11.2.2 | MPO or TPO or PRDX6 or EPX or LPO | -
19-hydroxyandrostenedione,NADPH-hemoprotein reductase:oxygen 19-oxidoreductase | 4-androstene-3,17-dione + 2 H+ + O2 => 19-hydroxyandrostenedione + H2O | cytosol | 1.14.14.1 | CYP19A1 | 34095690
cytochrome P450 (19-hydroxyandrostenedione) | 19-hydroxyandrostenedione + 2 H+ + O2 => 19-oxoandrostenedione + 2 H2O | cytosol | 1.14.14.1 | CYP19A1 | 34095690
cytochrome P450 (19-oxoandrostenedione) | 19-oxoandrostenedione + NADPH + O2 => estrone + formate + H2O + NADP+ | cytosol | 1.14.14.1 | CYP19A1 | 34095690
3'-Phosphoadenylylsulfate:estrone 3-sulfotransferase | estrone + PAPS => estrone 3-sulfate + H+ + PAP | cytosol | 2.8.2.4 | SULT1E1 or SULT1A1 or SULT1A3 | -
Estrone 3-sulfate sulfohydrolase | estrone 3-sulfate + H2O => estrone + H+ + sulfate | cytosol | 3.1.6.1, 3.1.6.2 | STS | 37951289
cytochrome P450 (estrone) | estrone + H+ + NADPH + O2 => 4-hydroxyestrone + H2O + NADP+ | cytosol | 1.14.14.55 | CYP3A4 | 9380738, 1449532, 9380738, 9380738, 9380738, 1449532, 1449532, 1449532
catechol O-methyltransferase (4-hydroxyestrone) | 4-hydroxyestrone + SAM <=> 4-methoxyestrone + H+ + SAH | cytosol | 2.1.1.6 | COMT or LRRC51 | 9380738, 11559542, 11559542, 11559542, 9380738, 11559542, 9380738, 9380738
peroxidase (4-hydroxyestrone) | 4-hydroxyestrone + H+ + H2O2 <=> estrone-3,4-semiquinone + 2 H2O | cytosol | 1.11.1.7, 1.11.1.8, 1.11.2.2 | MPO or TPO or PRDX6 or EPX or LPO | -
estrone-3,4-semiquinone to estrone-3,4-quinone conversion | estrone-3,4-semiquinone + O2 => estrone-3,4-quinone + H+ + O2- | cytosol | - | - | 9380738, 9380738, 9380738
glutathione transferase (4-hydroxyestrone-2-S-glutathione) | 4-hydroxyestrone-2-S-glutathione <=> estrone-3,4-quinone + GSH | cytosol | 2.5.1.18 | MGST1 or GSTO2 or GSTP1 or MGST2 or GSTZ1 or GSTT2B or GSTM1 or GSTM5 or GSTM3 or MGST3 or GSTO1 or HPGDS or GSTM4 or GSTA4 or GSTA3 or GSTA5 or GSTK1 or GSTM2 or GSTA1 or GSTA2 | 9380738, 12119004, 12119004, 12119004, 9380738, 12119004, 9380738, 9380738
glutathione transferase (2-hydroxyestrone-1-S-glutathione) | 2-hydroxyestrone-1-S-glutathione <=> estrone-2,3-quinone + GSH | cytosol | 2.5.1.18 | MGST1 or GSTO2 or GSTP1 or MGST2 or GSTZ1 or GSTT2B or GSTM1 or GSTM5 or GSTM3 or MGST3 or GSTO1 or HPGDS or GSTM4 or GSTA4 or GSTA3 or GSTA5 or GSTK1 or GSTM2 or GSTA1 or GSTA2 | 9380738, 12119004, 12119004, 12119004, 12119004, 9380738, 9380738, 9380738
glutathione transferase (2-hydroxyestrone-4-S-glutathione) | 2-hydroxyestrone-4-S-glutathione <=> estrone-2,3-quinone + GSH | cytosol | 2.5.1.18 | MGST1 or GSTO2 or GSTP1 or MGST2 or GSTZ1 or GSTT2B or GSTM1 or GSTM5 or GSTM3 or MGST3 or GSTO1 or HPGDS or GSTM4 or GSTA4 or GSTA3 or GSTA5 or GSTK1 or GSTM2 or GSTA1 or GSTA2 | 9380738
glutathione transferase (17beta-estradiol-3,4-quinone) | 17beta-estradiol-3,4-quinone + GSH <=> 4-hydroxy-17beta-estradiol-2-S-glutathione | cytosol | 2.5.1.18 | MGST1 or GSTO2 or GSTP1 or MGST2 or GSTZ1 or GSTT2B or GSTM1 or GSTM5 or GSTM3 or MGST3 or GSTO1 or HPGDS or GSTM4 or GSTA4 or GSTA3 or GSTA5 or GSTK1 or GSTM2 or GSTA1 or GSTA2 | 12119004, 9380738, 9380738, 12119004, 9380738, 12119004, 9380738, 12119004
glutathione transferase (17beta-estradiol-2,3-quinone) | 17beta-estradiol-2,3-quinone + GSH <=> 2-hydroxy-17beta-estradiol-4-S-glutathione | cytosol | 2.5.1.18 | MGST1 or GSTO2 or GSTP1 or MGST2 or GSTZ1 or GSTT2B or GSTM1 or GSTM5 or GSTM3 or MGST3 or GSTO1 or HPGDS or GSTM4 or GSTA4 or GSTA3 or GSTA5 or GSTK1 or GSTM2 or GSTA1 or GSTA2 | 9705753
glutathione transferase (17beta-estradiol-2,3-quinone) | 17beta-estradiol-2,3-quinone + GSH <=> 2-hydroxy-17beta-estradiol-1-S-glutathione | cytosol | 2.5.1.18 | MGST1 or GSTO2 or GSTP1 or MGST2 or GSTZ1 or GSTT2B or GSTM1 or GSTM5 or GSTM3 or MGST3 or GSTO1 or HPGDS or GSTM4 or GSTA4 or GSTA3 or GSTA5 or GSTK1 or GSTM2 or GSTA1 or GSTA2 | 9380738
unspecific monooxygenase (estrone) | estrone + H+ + NADPH + O2 => 16alpha-hydroxyestrone + H2O + NADP+ | cytosol | 1.14.14.1 | CYP3A43 or CYP2D6 or CYP3A5 or CYP2E1 or CYP2J2 or CYP19A1 or CYP1B1 or CYP2C9 or CYP2C8 or CYP1A1 or CYP1A2 or CYP4B1 or CYP2U1 or CYP3A4 or CYP3A7 or CYP2C19 or CYP2S1 or CYP4F11 or CYP4F8 or CYP2B6 or CYP2F1 or CYP2A13 or CYP2A7 or CYP2A6 | 12038704, 10337002
cytochrome P450 (estrone) | estrone + H+ + NADPH + O2 => 2-hydroxyestrone + H2O + NADP+ | cytosol | 1.14.14.55 | CYP3A4 | 9380738, 1449532, 9380738, 1449532, 9380738, 1449532, 9380738, 1449532
S-adenosyl-L-methionine:2-Hydroxyestrone O-methyltransferase | 2-hydroxyestrone + SAM <=> 2-methoxyestrone + H+ + SAH | cytosol | 2.1.1.6 | COMT or LRRC51 | 11559542, 9380738, 11559542, 9380738, 9380738, 11559542, 11559542, 9380738
catechol O-methyltransferase (2-hydroxy-3-methoxyestrone) | 2-hydroxy-3-methoxyestrone + H+ + SAH <=> 2-hydroxyestrone + SAM | cytosol | 2.1.1.6 | COMT or LRRC51 | 9380738, 9380738, 11559542, 11559542, 9380738, 9380738, 11559542, 11559542
peroxidase (2-hydroxyestrone) | 2-hydroxyestrone + H+ + H2O2 <=> estrone-2,3-semiquinone + 2 H2O | cytosol | 1.11.1.7, 1.11.1.8, 1.11.2.2 | MPO or TPO or PRDX6 or EPX or LPO | -
estrone-2,3-semiquinone to estrone-2,3-quinone conversion | estrone-2,3-semiquinone + O2 => estrone-2,3-quinone + H+ + O2- | cytosol | - | - | 9380738, 9380738, 9380738
unspecific monooxygenase (estradiol-17beta) | estradiol-17beta + H+ + NADPH + O2 => 2-hydroxyestradiol-17beta + H2O + NADP+ | endoplasmic reticulum | 1.14.14.1 | CYP3A43 or CYP2D6 or CYP3A5 or CYP2E1 or CYP19A1 or CYP1B1 or CYP2C9 or CYP2C8 or CYP1A1 or CYP1A2 or CYP4B1 or CYP2U1 or CYP3A4 or CYP3A7 or CYP2C19 or CYP2S1 or CYP4F11 or CYP4Z1 or CYP4F12 or CYP4F8 or CYP2B6 or CYP2F1 or CYP2A13 or CYP2A7 or CYP2A6 | 9380738
cytochrome P450 (estradiol-17beta) | estradiol-17beta + H+ + NADPH + O2 => 4-hydroxy-17beta-estradiol + H2O + NADP+ | endoplasmic reticulum | 1.14.14.55 | CYP3A4 | 1449532, 9380738, 9380738, 1449532, 1449532, 9380738, 9380738, 1449532
cytochrome P450 (estrone) | estrone + H+ + NADPH + O2 => 4-hydroxyestrone + H2O + NADP+ | lysosome | 1.14.14.55 | CYP3A4 | 9380738, 1449532, 9380738, 9380738, 9380738, 1449532, 1449532, 1449532
peroxidase (4-hydroxyestrone) | 4-hydroxyestrone + H+ + H2O2 <=> estrone-3,4-semiquinone + 2 H2O | lysosome | 1.11.1.7, 1.11.1.8, 1.11.2.2 | MPO or PRDX6 or EPX or LPO | -
cytochrome P450 (estrone) | estrone + H+ + NADPH + O2 => 4-hydroxyestrone + H2O + NADP+ | endoplasmic reticulum | 1.14.14.55 | CYP3A4 | 9380738, 1449532, 9380738, 9380738, 9380738, 1449532, 1449532, 1449532
peroxidase (4-hydroxyestrone) | 4-hydroxyestrone + H+ + H2O2 <=> estrone-3,4-semiquinone + 2 H2O | endoplasmic reticulum | 1.11.1.7, 1.11.1.8, 1.11.2.2 | MPO or TPO or PRDX6 or EPX or LPO | -
unspecific monooxygenase (estrone) | estrone + H+ + NADPH + O2 => 16alpha-hydroxyestrone + H2O + NADP+ | endoplasmic reticulum | 1.14.14.1 | CYP3A43 or CYP2D6 or CYP3A5 or CYP2C18 or CYP2E1 or CYP2J2 or CYP19A1 or CYP1B1 or CYP2C9 or CYP2C8 or CYP1A1 or CYP1A2 or CYP4B1 or CYP3A4 or CYP3A7 or CYP2C19 or CYP2S1 or CYP4F11 or CYP4Z1 or CYP2B6 or CYP2F1 or CYP2A13 or CYP2A7 or CYP2A6 | 12038704, 10337002
cytochrome P450 (estrone) | estrone + H+ + NADPH + O2 => 2-hydroxyestrone + H2O + NADP+ | lysosome | 1.14.14.55 | CYP3A4 | 9380738, 1449532, 9380738, 1449532, 9380738, 1449532, 9380738, 1449532
peroxidase (2-hydroxyestrone) | 2-hydroxyestrone + H+ + H2O2 <=> estrone-2,3-semiquinone + 2 H2O | lysosome | 1.11.1.7, 1.11.1.8, 1.11.2.2 | MPO or TPO or PRDX6 or EPX or LPO | -
cytochrome P450 (estrone) | estrone + H+ + NADPH + O2 => 2-hydroxyestrone + H2O + NADP+ | endoplasmic reticulum | 1.14.14.55 | CYP3A4 | 9380738, 1449532, 9380738, 1449532, 9380738, 1449532, 9380738, 1449532
S-adenosyl-L-methionine:2-Hydroxyestrone O-methyltransferase | 2-hydroxyestrone + SAM <=> 2-methoxyestrone + H+ + SAH | endoplasmic reticulum | 2.1.1.6 | COMT or LRRC51 | 11559542, 9380738, 11559542, 9380738, 9380738, 11559542, 11559542, 9380738
peroxidase (2-hydroxyestrone) | 2-hydroxyestrone + H+ + H2O2 <=> estrone-2,3-semiquinone + 2 H2O | endoplasmic reticulum | 1.11.1.7, 1.11.1.8, 1.11.2.2 | MPO or TPO or PRDX6 or EPX or LPO | -
glutathione transferase (2-hydroxyestrone-1-S-glutathione) | 2-hydroxyestrone-1-S-glutathione <=> estrone-2,3-quinone + GSH | mitochondria | 2.5.1.18 | MGST1 or GSTO2 or GSTP1 or MGST2 or GSTZ1 or GSTT2B or GSTM1 or GSTM5 or GSTM3 or MGST3 or GSTO1 or HPGDS or GSTM4 or GSTA4 or GSTA3 or GSTA5 or GSTK1 or GSTM2 or GSTA1 or GSTA2 | 9380738, 12119004, 12119004, 12119004, 12119004, 9380738, 9380738, 9380738
glutathione transferase (2-hydroxyestrone-4-S-glutathione) | 2-hydroxyestrone-4-S-glutathione <=> estrone-2,3-quinone + GSH | mitochondria | 2.5.1.18 | MGST1 or GSTO2 or GSTP1 or MGST2 or GSTZ1 or GSTT2B or GSTM1 or GSTM5 or GSTM3 or MGST3 or GSTO1 or HPGDS or GSTM4 or GSTA4 or GSTA3 or GSTA5 or GSTK1 or GSTM2 or GSTA1 or GSTA2 | 9380738
glutathione transferase (4-hydroxyestrone-2-S-glutathione) | 4-hydroxyestrone-2-S-glutathione <=> estrone-3,4-quinone + GSH | mitochondria | 2.5.1.18 | MGST1 or GSTO2 or GSTP1 or MGST2 or GSTZ1 or GSTT2B or GSTM1 or GSTM5 or GSTM3 or MGST3 or GSTO1 or HPGDS or GSTM4 or GSTA4 or GSTA3 or GSTA5 or GSTK1 or GSTM2 or GSTA1 or GSTA2 | 9380738, 12119004, 12119004, 12119004, 9380738, 12119004, 9380738, 9380738
glutathione transferase (17beta-estradiol-3,4-quinone) | 17beta-estradiol-3,4-quinone + GSH <=> 4-hydroxy-17beta-estradiol-2-S-glutathione | mitochondria | 2.5.1.18 | MGST1 or GSTO2 or GSTP1 or MGST2 or GSTZ1 or GSTT2B or GSTM1 or GSTM5 or GSTM3 or MGST3 or GSTO1 or HPGDS or GSTM4 or GSTA4 or GSTA3 or GSTA5 or GSTK1 or GSTM2 or GSTA1 or GSTA2 | 12119004, 9380738, 9380738, 12119004, 9380738, 12119004, 9380738, 12119004
glutathione transferase (17beta-estradiol-2,3-quinone) | 17beta-estradiol-2,3-quinone + GSH <=> 2-hydroxy-17beta-estradiol-4-S-glutathione | mitochondria | 2.5.1.18 | MGST1 or GSTO2 or GSTP1 or MGST2 or GSTZ1 or GSTT2B or GSTM1 or GSTM5 or GSTM3 or MGST3 or GSTO1 or HPGDS or GSTM4 or GSTA4 or GSTA3 or GSTA5 or GSTK1 or GSTM2 or GSTA1 or GSTA2 | 9705753
glutathione transferase (17beta-estradiol-2,3-quinone) | 17beta-estradiol-2,3-quinone + GSH <=> 2-hydroxy-17beta-estradiol-1-S-glutathione | mitochondria | 2.5.1.18 | MGST1 or GSTO2 or GSTP1 or MGST2 or GSTZ1 or GSTT2B or GSTM1 or GSTM5 or GSTM3 or MGST3 or GSTO1 or HPGDS or GSTM4 or GSTA4 or GSTA3 or GSTA5 or GSTK1 or GSTM2 or GSTA1 or GSTA2 | 9380738
glutathione transferase (2-hydroxyestrone-1-S-glutathione) | 2-hydroxyestrone-1-S-glutathione <=> estrone-2,3-quinone + GSH | endoplasmic reticulum | 2.5.1.18 | MGST1 or GSTO2 or GSTP1 or MGST2 or GSTZ1 or GSTT2B or GSTM1 or GSTM5 or GSTM3 or MGST3 or GSTO1 or HPGDS or GSTM4 or GSTA4 or GSTA3 or GSTA5 or GSTK1 or GSTM2 or GSTA1 or GSTA2 | 9380738, 12119004, 12119004, 12119004, 12119004, 9380738, 9380738, 9380738
glutathione transferase (2-hydroxyestrone-4-S-glutathione) | 2-hydroxyestrone-4-S-glutathione <=> estrone-2,3-quinone + GSH | endoplasmic reticulum | 2.5.1.18 | MGST1 or GSTO2 or GSTP1 or MGST2 or GSTZ1 or GSTT2B or GSTM1 or GSTM5 or GSTM3 or MGST3 or GSTO1 or HPGDS or GSTM4 or GSTA4 or GSTA3 or GSTA5 or GSTK1 or GSTM2 or GSTA1 or GSTA2 | 9380738
glutathione transferase (4-hydroxyestrone-2-S-glutathione) | 4-hydroxyestrone-2-S-glutathione <=> estrone-3,4-quinone + GSH | endoplasmic reticulum | 2.5.1.18 | MGST1 or GSTO2 or GSTP1 or MGST2 or GSTZ1 or GSTT2B or GSTM1 or GSTM5 or GSTM3 or MGST3 or GSTO1 or HPGDS or GSTM4 or GSTA4 or GSTA3 or GSTA5 or GSTK1 or GSTM2 or GSTA1 or GSTA2 | 9380738, 12119004, 12119004, 12119004, 9380738, 12119004, 9380738, 9380738
glutathione transferase (17beta-estradiol-3,4-quinone) | 17beta-estradiol-3,4-quinone + GSH <=> 4-hydroxy-17beta-estradiol-2-S-glutathione | endoplasmic reticulum | 2.5.1.18 | MGST1 or GSTO2 or GSTP1 or MGST2 or GSTZ1 or GSTT2B or GSTM1 or GSTM5 or GSTM3 or MGST3 or GSTO1 or HPGDS or GSTM4 or GSTA4 or GSTA3 or GSTA5 or GSTK1 or GSTM2 or GSTA1 or GSTA2 | 12119004, 9380738, 9380738, 12119004, 9380738, 12119004, 9380738, 12119004
glutathione transferase (17beta-estradiol-2,3-quinone) | 17beta-estradiol-2,3-quinone + GSH <=> 2-hydroxy-17beta-estradiol-4-S-glutathione | endoplasmic reticulum | 2.5.1.18 | MGST1 or GSTO2 or GSTP1 or MGST2 or GSTZ1 or GSTT2B or GSTM1 or GSTM5 or GSTM3 or MGST3 or GSTO1 or HPGDS or GSTM4 or GSTA4 or GSTA3 or GSTA5 or GSTK1 or GSTM2 or GSTA1 or GSTA2 | 9705753
glutathione transferase (17beta-estradiol-2,3-quinone) | 17beta-estradiol-2,3-quinone + GSH <=> 2-hydroxy-17beta-estradiol-1-S-glutathione | endoplasmic reticulum | 2.5.1.18 | MGST1 or GSTO2 or GSTP1 or MGST2 or GSTZ1 or GSTT2B or GSTM1 or GSTM5 or GSTM3 or MGST3 or GSTO1 or HPGDS or GSTM4 or GSTA4 or GSTA3 or GSTA5 or GSTK1 or GSTM2 or GSTA1 or GSTA2 | 9380738
glutathione transferase (2-hydroxyestrone-1-S-glutathione) | 2-hydroxyestrone-1-S-glutathione <=> estrone-2,3-quinone + GSH | peroxisome | 2.5.1.18 | MGST1 or GSTO2 or GSTP1 or MGST2 or GSTZ1 or GSTT2B or GSTM1 or GSTM5 or GSTM3 or MGST3 or GSTO1 or HPGDS or GSTM4 or GSTA4 or GSTA3 or GSTA5 or GSTK1 or GSTM2 or GSTA1 or GSTA2 | 9380738, 12119004, 12119004, 12119004, 12119004, 9380738, 9380738, 9380738
glutathione transferase (2-hydroxyestrone-4-S-glutathione) | 2-hydroxyestrone-4-S-glutathione <=> estrone-2,3-quinone + GSH | peroxisome | 2.5.1.18 | MGST1 or GSTO2 or GSTP1 or MGST2 or GSTZ1 or GSTT2B or GSTM1 or GSTM5 or GSTM3 or MGST3 or GSTO1 or HPGDS or GSTM4 or GSTA4 or GSTA3 or GSTA5 or GSTK1 or GSTM2 or GSTA1 or GSTA2 | 9380738
glutathione transferase (4-hydroxyestrone-2-S-glutathione) | 4-hydroxyestrone-2-S-glutathione <=> estrone-3,4-quinone + GSH | peroxisome | 2.5.1.18 | MGST1 or GSTO2 or GSTP1 or MGST2 or GSTZ1 or GSTT2B or GSTM1 or GSTM5 or GSTM3 or MGST3 or GSTO1 or HPGDS or GSTM4 or GSTA4 or GSTA3 or GSTA5 or GSTK1 or GSTM2 or GSTA1 or GSTA2 | 9380738, 12119004, 12119004, 12119004, 9380738, 12119004, 9380738, 9380738
glutathione transferase (17beta-estradiol-3,4-quinone) | 17beta-estradiol-3,4-quinone + GSH <=> 4-hydroxy-17beta-estradiol-2-S-glutathione | peroxisome | 2.5.1.18 | MGST1 or GSTO2 or GSTP1 or MGST2 or GSTZ1 or GSTT2B or GSTM1 or GSTM5 or GSTM3 or MGST3 or GSTO1 or HPGDS or GSTM4 or GSTA4 or GSTA3 or GSTA5 or GSTK1 or GSTM2 or GSTA1 or GSTA2 | 12119004, 9380738, 9380738, 12119004, 9380738, 12119004, 9380738, 12119004
glutathione transferase (17beta-estradiol-2,3-quinone) | 17beta-estradiol-2,3-quinone + GSH <=> 2-hydroxy-17beta-estradiol-4-S-glutathione | peroxisome | 2.5.1.18 | MGST1 or GSTO2 or GSTP1 or MGST2 or GSTZ1 or GSTT2B or GSTM1 or GSTM5 or GSTM3 or MGST3 or GSTO1 or HPGDS or GSTM4 or GSTA4 or GSTA3 or GSTA5 or GSTK1 or GSTM2 or GSTA1 or GSTA2 | 9705753
glutathione transferase (17beta-estradiol-2,3-quinone) | 17beta-estradiol-2,3-quinone + GSH <=> 2-hydroxy-17beta-estradiol-1-S-glutathione | peroxisome | 2.5.1.18 | MGST1 or GSTO2 or GSTP1 or MGST2 or GSTZ1 or GSTT2B or GSTM1 or GSTM5 or GSTM3 or MGST3 or GSTO1 or HPGDS or GSTM4 or GSTA4 or GSTA3 or GSTA5 or GSTK1 or GSTM2 or GSTA1 or GSTA2 | 9380738
peroxidase (17beta-estradiol-3,4-semiquinone) | 17beta-estradiol-3,4-semiquinone + 2 H2O <=> 4-hydroxy-17beta-estradiol + H2O2 | lysosome | 1.11.1.7, 1.11.1.8, 1.11.2.2 | MPO or PRDX6 or EPX or LPO | -
17beta-estradiol-3,4-semiquinone to 17beta-estradiol-3,4-quinone conversion | 17beta-estradiol-3,4-semiquinone + O2 => 17beta-estradiol-3,4-quinone + O2- | cytosol | - | - | 9380738, 9380738, 9380738
peroxidase (17beta-estradiol-2,3-semiquinone) | 17beta-estradiol-2,3-semiquinone + 2 H2O <=> 2-hydroxyestradiol-17beta + H+ + H2O2 | lysosome | 1.11.1.7, 1.11.1.8, 1.11.2.2 | MPO or TPO or PRDX6 or EPX or LPO | -
17beta-estradiol-2,3-semiquinone to 17beta-estradiol-2,3-quinone conversion | 17beta-estradiol-2,3-semiquinone + O2 => 17beta-estradiol-2,3-quinone + H+ + O2- | cytosol | - | - | 9380738, 9380738, 9380738

Subsystem: Estrogen metabolism